Glutathione metabolism in Leuconostoc mesenteroides
Subsystem of Leuconostoc_mesenteroides_subsp_cremoris_ATCC_19254 (opencobra/cobratoolbox), a genome-scale metabolic model of Leuconostoc mesenteroides. It holds 3 reactions and 4 genes.

1. alanyl aminopeptidase (cys-gly), EC 3.4.11.1, 3.4.11.2, 3.4.11.23
   H2O + L-cysteinylglycine -> Glycine + L-cysteine  (cytosol)
   Genes: 586220.3.peg.256 or 586220.3.peg.78

2. Gamma-glutamylcysteine synthetase, EC 6.3.2.2
   ATP + L-glutamate(1-) + L-cysteine -> H+ + phosphate + ADP + gamma-L-Glutamyl-L-cysteine  (cytosol)
   Genes: 586220.3.peg.1083

3. glutathione peroxidase
   Hydrogen peroxide + 2 Reduced glutathione -> 2 H2O + Oxidized glutathione  (cytosol)
   Genes: 586220.3.peg.1586